One subsystem of 904144.3 (emmamglass/bacterialvaginosis_interactions), a genome-scale metabolic model of Gardnerella greenwoodii 101: 3 reactions and 3 genes.
The model file names no subsystems; reactions are grouped by the subsystem or pathway that their identifiers have in BiGG, VMH, KEGG or MetaCyc, so a group may be only a fragment of its pathway.
The model names genes by KEGG entries, such as gva:HMPREF0424_0819. These are probably homologs, not this organism's own genes.

reaction | equation | compartment | EC | gene rule | PMID
Valine--Pyruvate Aminotransferase | L-Valine + Pyruvate <-> 3-Methyl-2-oxobutanoate + L-Alanine | cytosol | 2.6.1.66 | gva:HMPREF0424_0819 or gva:HMPREF0424_1311 | -
Acetolactate Synthase | Pyruvate + H+ + 2-Oxobutyrate <-> CO2 + 2-Aceto-2-hydroxybutanoate | cytosol | 2.2.1.6 | gva:HMPREF0424_1043 | -
(S)-2-acetolactate pyruvate-lyase (carboxylating) | 2 Pyruvate + H+ -> CO2 + (2S)-2-hydroxy-2-methyl-3-oxobutanoate | cytosol | 2.2.1.6, 4.1.3.18 | gva:HMPREF0424_1043 | -

Subsystem: Valine, leucine and isoleucine biosynthesis